One subsystem of 749219.3 (emmamglass/Bacterial_Pathogens_GENRE_Database), a genome-scale metabolic model of Moraxella catarrhalis RH4: 69 reactions and 83 genes.
The model file names no subsystems; reactions are grouped by the subsystem or pathway that their identifiers have in BiGG, VMH, KEGG or MetaCyc, so a group may be only a fragment of its pathway.
Identifiers like rub:GBA63_18945 are KEGG genes, often of other species, which seem to stand in for this genome's matching genes.

1. 3.6.4.9-RXN, EC 3.6.1.15, 3.6.1.3, 3.6.1.5
   H2O + ATP -> ADP + Phosphate + H+  (cytosol)
   Genes: rub:GBA63_18945 or mcat:MC25239_01746 or mct:MCR_1049 or mct:MCR_0626 or hco:LOKO_01610 or msv:Mesil_0129

2. Deoxyadenosine 5'-Triphosphate:Dna Deoxynucleotidyltransferase (Dna-Directed), EC 2.7.7.7
   PPi -> dATP  (cytosol)
   Genes: sti:Sthe_0940 or mct:MCR_0003 or mesp:C1M53_11155 or mct:MCR_1178 or mct:MCR_1017 or mct:MCR_1297 or bed:BTURN675_292 or pgv:SL003B_2510 or mct:MCR_1683 or mct:MCR_0879 or mtea:DK419_20485 or mcun:NCTC10297_01812 or mct:MCR_0821 or gen:GM3709_3699

3. Dadp Phosphotransferase, EC 2.7.4.6
   ATP + dADP <-> ADP + dATP  (cytosol)
   Genes: mct:MCR_0831

4. Deoxyguanosine 5'-Triphosphate:Dna Deoxynucleotidyltransferase (Dna-Directed), EC 2.7.7.7
   PPi -> dGTP  (cytosol)
   Genes: sti:Sthe_0940 or mct:MCR_0003 or mesp:C1M53_11155 or mct:MCR_1178 or mct:MCR_1017 or mct:MCR_1297 or bed:BTURN675_292 or pgv:SL003B_2510 or mct:MCR_1683 or mct:MCR_0879 or mtea:DK419_20485 or mcun:NCTC10297_01812 or mct:MCR_0821 or gen:GM3709_3699

5. 2'-Deoxyguanosine 5'-triphosphate diphosphohydrolase, EC 3.6.1.-, 3.6.1.19
   H2O + dGTP -> dGMP + PPi + 2 H+  (cytosol)
   Genes: mct:MCR_0086 or gct:GC56T3_0826

6. 2'-Deoxyguanosine 5'-monophosphate phosphohydrolase, EC 3.1.3.5
   H2O + dGMP -> Deoxyguanosine + Phosphate  (cytosol)
   Genes: mct:MCR_0316 or bana:BARAN1_0251 or csh:Closa_3590

7. Dgmp Phosphotransferase, EC 2.7.4.12, 2.7.4.8
   ATP + H+ + dGMP <-> ADP + dGDP  (cytosol)
   Genes: mct:MCR_0352

8. 2'-Deoxyguanosine 5'-diphosphate:oxidized-thioredoxin, EC 1.17.4.1
   GDP + trdrd <-> dGDP + H2O + trdox  (cytosol)
   Genes: mct:MCR_0846 or mct:MCR_0898

9. Dgdp Phosphotransferase, EC 2.7.4.6
   ATP + dGDP <-> ADP + dGTP  (cytosol)
   Genes: mct:MCR_0831

10. 2'-Deoxyadenosine 5'-diphosphate:oxidized-thioredoxin, EC 1.17.4.1
   ADP + trdrd <-> dADP + H2O + trdox  (cytosol)
   Genes: mct:MCR_0846 or mct:MCR_0898

11. Atp:Damp Phosphotransferase, EC 2.7.4.11, 2.7.4.3
   ATP + H+ + dAMP <-> ADP + dADP  (cytosol)
   Genes: mct:MCR_1233

12. Sulfate Adenylyltransferase, EC 2.7.7.4
   APS + PPi -> Sulfate + ATP  (cytosol)
   Genes: mct:MCR_0097 or rbs:RHODOSMS8_02759 or sno:Snov_3279 or maqu:Maq22A_c18930 or rpe:RPE_1761 or ard:AXF14_08525 or ckl:CKL_1795 or mct:MCR_0096 or nja:NSJP_1464

13. AMP polynucleotidylexotransferase, EC 2.7.7.19, 2.7.7.48, 2.7.7.6
   PPi -> ATP  (cytosol)
   Genes: mct:MCR_0351 or coo:CCU_27490 or mct:MCR_0258 or mct:MCR_1561 or mct:MCR_0257

14. Gtp:Rna Guanylyltransferase (Dna-Directed), EC 2.7.7.48, 2.7.7.6
   PPi -> GTP  (cytosol)
   Genes: mct:MCR_0351 or coo:CCU_27490 or mct:MCR_0258 or mct:MCR_1561 or mct:MCR_0257

15. Glutamine Ribosylpyrophosphate 5-Phosphate Amidotransferase, EC 2.4.2.14
   H2O + L-Glutamine + PRPP -> 5-Phosphoribosylamine + PPi + L-Glutamate + H+  (cytosol)
   Genes: lpx:ASU28_11455 or mct:MCR_0925

16. Phosphoribosylglycinamide Synthetase, EC 6.3.4.13
   ATP + Glycine + 5-Phosphoribosylamine -> GAR + ADP + Phosphate + H+  (cytosol)
   Genes: mct:MCR_0883

17. Phosphoribosylglycinamide Formyltransferase, EC 2.1.2.2
   10-Formyltetrahydrofolate + GAR <-> H+ + Tetrahydrofolate + N-Formyl-GAR  (cytosol)
   Genes: mct:MCR_0578

18. 10-Formyltetrahydrofolate:5'-phosphoribosyl-5-amino-4-, EC 2.1.2.3
   10-Formyltetrahydrofolate + AICAR <-> FAICAR + Tetrahydrofolate  (cytosol)
   Genes: mct:MCR_0614

19. IMP 1,2-hydrolase (decyclizing), EC 2.1.2.3, 3.5.4.10
   FAICAR -> IMP + H2O  (cytosol)
   Genes: mct:MCR_0614

20. ADENYLOSUCCINATE-SYNTHASE-RXN, EC 6.3.4.4
   GTP + L-Aspartate + IMP -> GDP + Adenylosuccinate + Phosphate + 2 H+  (cytosol)
   Genes: mct:MCR_0807

21. 6-N-(1,2-dicarboxyethyl)AMP AMP-lyase, EC 4.3.2.2
   Adenylosuccinate <-> AMP + Fumarate  (cytosol)
   Genes: bhm:D558_2621 or mct:MCR_0594

22. 6-N-(1,2-Dicarboxyethyl)Amp Amp-Lyase, EC 4.3.2.2
   SAICAR <-> Fumarate + AICAR  (cytosol)
   Genes: bhm:D558_2621 or mct:MCR_0594

23. 5'-AMP nucleotidase, EC 3.1.3.5, 3.1.3.99
   H2O + IMP <-> Inosine + Phosphate  (cytosol)
   Genes: mct:MCR_0316 or bana:BARAN1_0251 or csh:Closa_3590

24. Adenosine aminohydrolase, EC 3.5.4.4
   H2O + H+ + Adenosine <-> NH3 + Inosine  (cytosol)

25. IMP dehydrogenase, EC 1.1.1.205
   H2O + NAD + IMP <-> NADH + H+ + XMP  (cytosol)
   Genes: mct:MCR_0491

26. Gmp Synthetase, EC 6.3.4.1, 6.3.5.2
   XMP + ATP + NH3 -> PPi + AMP + 3 H+ + GMP  (cytosol)
   Genes: mct:MCR_0006

27. 5'-AMP nucleotidase, EC 3.1.3.5
   H2O + GMP <-> Guanosine + Phosphate  (cytosol)
   Genes: mct:MCR_0316 or bana:BARAN1_0251 or csh:Closa_3590

28. Guanylate Kinase, EC 2.7.4.8
   ATP + H+ + GMP <-> ADP + GDP  (cytosol)
   Genes: mct:MCR_0352

29. GMP synthase, EC 6.3.5.2
   H2O + ATP + L-Glutamine + XMP -> PPi + AMP + L-Glutamate + 3 H+ + GMP  (cytosol)
   Genes: mct:MCR_0006

30. Xanthosine 5'-Phosphate Phosphohydrolase, EC 3.1.3.5
   H2O + XMP -> Xanthosine + Phosphate  (cytosol)
   Genes: mct:MCR_0316 or bana:BARAN1_0251 or csh:Closa_3590

31. Phosphoribosylformylglycinamidine Synthase, EC 6.3.5.3
   N-Formyl-GAR + H2O + ATP + L-Glutamine -> ADP + Phosphate + L-Glutamate + H+ + 5'-Phosphoribosylformylglycinamidine  (cytosol)
   Genes: mct:MCR_0112

32. Phosphoribosylformylglycinamidine Cyclo-Ligase, EC 6.3.3.1
   5'-Phosphoribosylformylglycinamidine + ATP <-> AIR + ADP + Phosphate + H+  (cytosol)
   Genes: mct:MCR_0577

33. 5-Amino-1-(5-Phospho-D-Ribosyl)Imidazole:Carbon-Dioxide Ligase (Adp-Forming), EC 6.3.4.18
   ATP + H2CO3 + AIR -> 5-phosphoribosyl-5-carboxyaminoimidazole + ADP + Phosphate + 2 H+  (cytosol)
   Genes: mct:MCR_0413

34. Phosphoribosylaminoimidazole-Succinocarboxamide Synthetase, EC 6.3.2.6
   5'-Phosphoribosyl-4-carboxy-5-aminoimidazole + ATP + L-Aspartate -> SAICAR + ADP + Phosphate + 2 H+  (cytosol)
   Genes: mct:MCR_0240

35. Diphosphate 5-Phospho-Alpha-D-Ribosyltransferase, EC 2.4.2.22, 2.4.2.7, 2.4.2.8
   Guanine + PRPP -> GMP + PPi + H+  (cytosol)
   Genes: syf:Synpcc7942_2454 or mct:MCR_0632 or mct:MCR_0464

36. 1-(5'-Phosphoribosyl)-5-Amino-4-Imidazolecarboxamide:Pyrophosphate Phosphoribosyltransferase, EC 2.4.2.7
   5-Amino-4-imidazolecarboxyamide + PRPP -> AICAR + PPi + H+  (cytosol)
   Genes: syf:Synpcc7942_2454 or mct:MCR_0632

37. Adenylate Cyclase, Nucleus, EC 4.6.1.1
   ATP -> cAMP + PPi + H+  (cytosol)
   Genes: arp:NIES39_E02730 or bof:FQV39_14950 or len:LEP3755_10520 or rga:RGR602_CH00817

38. Adenosine 3',5'-Phosphate 5'-Nucleotidohydrolase, Nucleus, EC 3.1.4.17, 3.1.4.53
   H2O + cAMP -> AMP + H+  (cytosol)
   Genes: mct:MCR_0369 or ccoh:SAMEA4530647_0482

39. Guanylate Cyclase, Nucleus, EC 4.6.1.1, 4.6.1.2
   GTP -> cGMP + PPi + H+  (cytosol)
   Genes: arp:NIES39_E02730 or bof:FQV39_14950 or len:LEP3755_10520 or rga:RGR602_CH00817

40. APS:ATP adenylyltransferase, EC 2.7.7.53
   ATP + APS -> AppppA + Sulfate + H+  (cytosol)
   Genes: acto:C3V41_07755

41. P1,P4-Bis(5'-Adenosyl)-Tetraphosphate Adenylohydrolase, EC 3.6.1.17, 3.6.1.61
   H2O + AppppA <-> ATP + AMP + H+  (cytosol)
   Genes: spiu:SPICUR_01430

42. Bis(5'-Nucleosyl)-Tetraphosphatase (Symmetrical), EC 3.6.1.41
   H2O + AppppA <-> 2 ADP  (cytosol)
   Genes: bha:BH2845 or mct:MCR_1031

43. ADP:ATP adenylyltransferase, EC 2.7.7.53
   ATP + ADP -> Phosphate + H+ + AppppA  (cytosol)
   Genes: acto:C3V41_07755

44. GTP diphosphohydrolase (diphosphate-forming), EC 3.6.1.19, 3.6.1.8
   H2O + GTP -> PPi + 2 H+ + GMP  (cytosol)
   Genes: mcat:MC25239_01746 or mct:MCR_0086 or gct:GC56T3_0826 or hco:LOKO_01610

45. ATP Pyrophosphatase, EC 3.6.1.8
   H2O + ATP -> PPi + AMP + 2 H+  (cytosol)
   Genes: mcat:MC25239_01746 or hco:LOKO_01610

46. Gtp Diphosphokinase, EC 2.7.6.5
   ATP + GTP <-> AMP + 2 H+ + Guanosine 5'-triphosphate,3'-diphosphate  (cytosol)
   Genes: mct:MCR_0350 or kma:B9H00_03675 or mct:MCR_0146

47. Guanosine-5'-Triphosphate,3'-Diphosphate Pyrophosphatase, EC 3.6.1.11, 3.6.1.40
   Guanosine 5'-triphosphate,3'-diphosphate + H2O -> Guanosine 3',5'-bis(diphosphate) + Phosphate + H+  (cytosol)
   Genes: mct:MCR_1728 or tcm:HL41_06670 or mct:MCR_1615 or tid:Thein_0147

48. Guanosine-3',5'-bis(diphosphate) 3'-pyrophosphohydrolase, EC 3.1.7.2
   H2O + Guanosine 3',5'-bis(diphosphate) -> PPi + GDP  (cytosol)
   Genes: mct:MCR_0350

49. Adenylylsulfate Kinase, EC 2.7.1.25
   ATP + APS <-> 3-phosphoadenylylsulfate + ADP + H+  (cytosol)
   Genes: rbs:RHODOSMS8_02759 or sno:Snov_3279 or rpe:RPE_1761 or nja:NSJP_1464

50. Polyribonucleotide:Phosphate Guanylyltransferase, EC 2.7.7.8
   Phosphate -> GDP  (cytosol)
   Genes: mct:MCR_1759 or lua:D4A81_06535

51. Polyribonucleotide:Phosphate Adenylyltransferase, EC 2.7.7.8
   Phosphate -> ADP  (cytosol)
   Genes: mct:MCR_1759 or lua:D4A81_06535

52. Urate,Nadh:Oxygen Oxidoreductase (5-Hydroxyisourate Forming), EC 1.14.13.113
   Urate + NADH + O2 + H+ -> 5-Hydroxyisourate + H2O + NAD  (cytosol)
   Genes: kgy:EHF36_08190

53. P1,P4-Bis(5'-nucleosyl)-tetraphosphate nucleotidohydrolase, EC 3.6.1.17
   XppppX + H2O -> H+ + XMP + XTP  (cytosol)
   Genes: spiu:SPICUR_01430

54. XTP pyrophosphohydrolase, EC 3.6.1.-, 3.6.1.19, 3.6.1.66
   XTP + H2O -> PPi + 2 H+ + XMP  (cytosol)
   Genes: mct:MCR_0086 or gct:GC56T3_0826

55. Bis(5'-Nucleosyl)-Tetraphosphatase (Asymmetrical), EC 3.6.1.17
   GppppG + H2O -> GTP + H+ + GMP  (cytosol)
   Genes: spiu:SPICUR_01430

56. 5'-Nucleotidase, EC 3.1.3.5
   H2O + AMP -> Adenosine + Phosphate  (cytosol)
   Genes: mct:MCR_0316 or bana:BARAN1_0251 or csh:Closa_3590

57. 2'-Deoxyadenosine 5'-monophosphate phosphohydrolase, EC 3.1.3.5
   dAMP + H2O -> Deoxyadenosine + Phosphate  (cytosol)
   Genes: mct:MCR_0316 or bana:BARAN1_0251 or csh:Closa_3590

58. ATP:IDP phosphotransferase, EC 2.7.4.6
   ATP + IDP <-> ADP + ITP  (cytosol)
   Genes: mct:MCR_0831

59. Inosine 5'-triphosphate pyrophosphohydrolase, EC 3.6.1.-, 3.6.1.19, 3.6.1.8
   ITP + H2O -> PPi + 2 H+ + IMP  (cytosol)
   Genes: mcat:MC25239_01746 or mct:MCR_0086 or gct:GC56T3_0826 or hco:LOKO_01610

60. ATP:ADP phosphatransferase
   ->
   Genes: mct:MCR_0831 Closed in the default model.

61. Gdp Phosphotransferase, EC 2.7.4.6
   ATP + GDP <-> ADP + GTP  (cytosol)
   Genes: mct:MCR_0831

62. Atp:Didp Phosphotransferase, EC 2.7.4.6
   dIDP + ATP <-> dITP + ADP  (cytosol)
   Genes: mct:MCR_0831

63. 2'-Deoxyinosine-5'-triphosphate pyrophosphohydrolase, EC 3.6.1.-, 3.6.1.19
   dITP + H2O -> dIMP + PPi + 2 H+  (cytosol)
   Genes: mct:MCR_0086 or gct:GC56T3_0826

64. Amp Phosphoribohydrolase, EC 3.2.2.4
   H2O + AMP <-> alpha-D-Ribose 5-phosphate + Adenine  (cytosol)
   Genes: mej:Q7A_599

65. ADENPRIBOSYLTRAN-RXN, EC 2.4.2.7, 2.4.2.8
   Adenine + PRPP -> PPi + AMP + H+  (cytosol)
   Genes: syf:Synpcc7942_2454 or mct:MCR_0632 or mct:MCR_0464

66. Hypoxanthine Phosphoribosyltransferase, EC 2.4.2.8
   HYXN + PRPP -> PPi + H+ + IMP  (cytosol)
   Genes: mct:MCR_0464

67. Xmp:Pyrophosphate Phosphoribosyltransferase, EC 2.4.2.22, 2.4.2.8
   XAN + PRPP -> PPi + H+ + XMP  (cytosol)
   Genes: mct:MCR_0464

68. Adenylokinase, EC 2.7.4.3
   ATP + AMP + H+ <-> 2 ADP  (cytosol)
   Genes: mct:MCR_1233

69. 5-carboxyamino-1-(5-phospho-D-ribosyl)imidazole carboxymutase, EC 5.4.99.18
   5'-Phosphoribosyl-4-carboxy-5-aminoimidazole -> H+ + 5-phosphoribosyl-5-carboxyaminoimidazole  (cytosol)
   Genes: mct:MCR_0414

Subsystem: Purine metabolism